# Other glycan degradation - Stenotrophomonas sp. 169
KEGG pathway steq00511
Organism: Stenotrophomonas sp. 169 (Prokaryotes > Bacteria > other Gammaproteobacteria > Stenotrophomonas)
Derived from the reference map by orthology, which does not show that the pathway is active here.
Only part of this genome's gene assignments is listed here.
Class: Metabolism > Glycan biosynthesis and metabolism

Genes
* ICJ04_10355: glycoside hydrolase family 2 protein [K01192; EC 3.2.1.25]
* ICJ04_08720: N(4)-(beta-N-acetylglucosaminyl)-L-asparaginase [K01444; EC 3.5.1.26]
* ICJ04_03500: family 20 glycosylhydrolase [K12373; EC 3.2.1.52]
